Lipopolysaccharide biosynthesis in Yersinia pseudotuberculosis B 7195
Subsystem of AGORA2 Yersinia pseudotuberculosis B 7195, a genome-scale metabolic model of Yersinia pseudotuberculosis B 7195, version 2.01. It holds 30 reactions and 26 genes.

1. 3-deoxy-D-manno-octulosonic-acid 8-phosphate synthease, reversible, EC 2.5.1.55
   D-Arabinose 5-phosphate + H2O + Phosphoenolpyruvate <-> 3-Deoxy-D-manno-octulosonate 8-phosphate + phosphate  (cytosol)
   Genes: QZ51_RS05370

2. 3-deoxy-manno-octulosonate-8-phosphatase, EC 3.1.3.45
   H2O + 3-Deoxy-D-manno-octulosonate 8-phosphate -> 3-Deoxy-D-manno-2-octulosonate + phosphate  (cytosol)
   Genes: QZ51_RS19290

3. 3-deoxy-manno-octulosonate cytidylyltransferase, EC 2.7.7.38
   CTP + 3-Deoxy-D-manno-2-octulosonate -> CMP-3-deoxy-D-manno-octulosonate + Diphosphate  (cytosol)
   Genes: (QZ51_RS02270 or kdsB [WP_002211314.1]) or (WP_002212137.1 or QZ51_RS05730 or WP_002209769.1 or QZ51_RS02970)

4. 3-deoxy-D-manno-octulosonic acid transferase, EC 2.4.99.13
   CMP-3-deoxy-D-manno-octulosonate + KDO-lipid IV(A) <-> CMP + H+ + KDO(2)-lipid IV(A)  (cytosol)

5. Endotoxin Synthesis (lauroyl transferase), EC 2.3.1.-
   Dodecanoyl-ACP (n-C12:0ACP) + KDO(2)-lipid IV(A) -> acyl carrier protein + KDO(2)-lipid IV(A) with laurate  (cytosol)
   Genes: QZ51_RS18840 or QZ51_RS12030 or WP_032466501.1 or QZ51_RS00105

6. Endotoxin Synthesis (myristoyl transferase), EC 2.3.1.-
   KDO(2)-lipid IV(A) with laurate + Myristoyl-ACP (n-C14:0ACP) -> acyl carrier protein + KDO(2)-lipid (A)  (cytosol)

7. heptosyltransferase I (LPS core synthesis), EC 2.4.1.-
   ADP-L-glycero-D-manno-heptose + KDO(2)-lipid (A) -> ADP + H+ + heptosyl-kdo2-lipidA  (cytosol)
   Genes: QZ51_RS00330

8. heptosyltransferase II (LPS core synthesis), EC 2.4.1.-
   ADP-L-glycero-D-manno-heptose + heptosyl-kdo2-lipidA -> ADP + H+ + heptosyl-heptosyl-kdo2-lipidA  (cytosol)
   Genes: QZ51_RS00335

9. LPS heptose kinase I (LPS core synthesis), EC 2.7.1.166
   ATP + heptosyl-heptosyl-kdo2-lipidA -> ADP + H+ + phospho-heptosyl-heptosyl-kdo2-lipidA  (cytosol)

10. heptosyltransferase III (LPS core synthesis), EC 2.4.1.-
   ADP-L-glycero-D-manno-heptose + phospho-heptosyl-heptosyl-kdo2-lipidA -> ADP + H+ + heptosyl-phospho-heptosyl-heptosyl-kdo2-lipidA  (cytosol)
   Genes: QZ51_RS12220

11. LPS heptose kinase II (LPS core synthesis), EC 2.7.1.167
   ATP + heptosyl-phospho-heptosyl-heptosyl-kdo2-lipidA -> ADP + H+ + phospho-heptosyl-phospho-heptosyl-heptosyl-kdo2-lipidA  (cytosol)

12. 3-deoxy-D-manno-octulosonic acid transferase III (LPS core biosynthesis), EC 2.4.99.12
   CMP-3-deoxy-D-manno-octulosonate + phospho-heptosyl-phospho-heptosyl-heptosyl-kdo2-lipidA -> CMP + H+ + kdo-phospho-heptosyl-phospho-heptosyl-heptosyl-kdo2-lipidA  (cytosol)

13. rhamnosyltransferase I (LPS core biosynthesis), EC 2.4.1.-
   dTDP-L-rhamnose + kdo-phospho-heptosyl-phospho-heptosyl-heptosyl-kdo2-lipidA -> dTDP + H+ + inner core oligosaccharide lipid A (E coli)  (cytosol)

14. glucosyltransferase I (LPS core synthesis), EC 2.4.1.-
   inner core oligosaccharide lipid A (E coli) + UDPglucose -> glucosyl-inner core oligosaccharide lipid A + H+ + UDP  (cytosol)

15. galactosyltransferase I (LPS core synthesis), EC 2.4.1.-
   glucosyl-inner core oligosaccharide lipid A + UDPglucose -> galactosyl-glucosyl-inner core oligosaccharide lipid A + H+ + UDP  (cytosol)

16. glucosyltransferase II (LPS core synthesis), EC 2.4.1.-
   galactosyl-glucosyl-inner core oligosaccharide lipid A + UDPglucose -> glucosyl-galactosyl-glucosyl-inner core oligosaccharide lipid A + H+ + UDP  (cytosol)

17. glucosyltransferase III (LPS core synthesis), EC 2.4.1.-
   glucosyl-galactosyl-glucosyl-inner core oligosaccharide lipid A + UDPglucose -> glucosyl-glucosyl-galactosyl-glucosyl-inner core oligosaccharide lipid A + H+ + UDP  (cytosol)

18. heptosyltransferase IV (LPS core synthesis), EC 2.4.1.56
   ADP-L-glycero-D-manno-heptose + glucosyl-glucosyl-galactosyl-glucosyl-inner core oligosaccharide lipid A -> ADP + core oligosaccharide lipid A + H+  (cytosol)

19. 3-deoxy-D-manno-octulosonic acid transferase, EC 2.4.99.12
   CMP-3-deoxy-D-manno-octulosonate + 2,3,23-Tetrakis(beta-hydroxymyristoyl)-D-glucosaminyl-1,6-beta-D-glucosamine 1,4-bisphosphate -> CMP + H+ + KDO-lipid IV(A)  (cytosol)

20. sedoheptulose 7-phosphate isomerase (reversible), EC 5.3.1.-
   Sedoheptulose 7-phosphate <-> D-Glycero-D-manno-heptose 7-phosphate  (cytosol)

21. D-glycero-D-manno-heptose 7-phosphate kinase, EC 2.7.1.167, 2.7.7.70
   ATP + D-Glycero-D-manno-heptose 7-phosphate -> ADP + D-Glycero-D-manno-heptose 1,7-bisphosphate + H+  (cytosol)

22. D-glycero-D-manno-heptose 1,7-bisphosphate phosphatase, EC 3.1.3.82, 3.1.3.83
   D-Glycero-D-manno-heptose 1,7-bisphosphate + H2O -> D-Glycero-D-manno-heptose 1-phosphate + phosphate  (cytosol)
   Genes: QZ51_RS05855

23. D-glycero-D-manno-hepose 1-phosphate adenyltransferase, EC 2.7.1.167, 2.7.7.70
   ATP + D-Glycero-D-manno-heptose 1-phosphate + H+ -> ADP-D-glycero-D-manno-heptose + Diphosphate  (cytosol)

24. ADP-D-glycero-D-manno-heptose epimerase, EC 5.1.3.20
   ADP-D-glycero-D-manno-heptose -> ADP-L-glycero-D-manno-heptose  (cytosol)
   Genes: QZ51_RS00340

25. dTDP-4-dehydrorhamnose reductase, reversible, EC 1.1.1.133
   dTDP-4-dehydro-6-deoxy-L-mannose(2-) + H+ + NADPH <-> dTDP-L-rhamnose + NADP+  (cytosol)

26. UDP-3-O-acetylglucosamine deacetylase, EC 3.5.1.108
   H2O + UDP-3-O-(3-hydroxytetradecanoyl)-N-acetylglucosamine -> Acetate + UDP-3-O-(3-hydroxytetradecanoyl)-D-glucosamine  (cytosol)
   Genes: lpxC [WP_002228285.1] or QZ51_RS10820

27. UDP-3-O-(3-hydroxymyristoyl)glucosamine acyltransferase, EC 2.3.1.191
   (R)-3-Hydroxytetradecanoyl-[acyl-carrier protein] + UDP-3-O-(3-hydroxytetradecanoyl)-D-glucosamine -> acyl carrier protein + H+ + UDP-2,3-bis(3-hydroxytetradecanoyl)glucosamine  (cytosol)
   Genes: QZ51_RS05750

28. Lipid A disaccaride synthase, EC 2.4.1.182
   2,3-Bis(3-hydroxytetradecanoyl)-beta-D-glucosaminyl 1-phosphate + UDP-2,3-bis(3-hydroxytetradecanoyl)glucosamine -> H+ + Lipid A Disaccharide + UDP  (cytosol)
   Genes: QZ51_RS05765 or lpxB [WP_002212144.1]

29. Tetraacyldisaccharide 4kinase, EC 2.7.1.130
   ATP + Lipid A Disaccharide -> ADP + H+ + 2,3,23-Tetrakis(beta-hydroxymyristoyl)-D-glucosaminyl-1,6-beta-D-glucosamine 1,4-bisphosphate  (cytosol)
   Genes: lpxK [WP_002211319.1] or QZ51_RS02245

30. UDP-sugar hydrolase, EC 3.6.1.45
   H2O + UDP-2,3-bis(3-hydroxytetradecanoyl)glucosamine -> 2 H+ + 2,3-Bis(3-hydroxytetradecanoyl)-beta-D-glucosaminyl 1-phosphate + UMP  (cytosol)
   Genes: WP_032466181.1 or QZ51_RS02905